# Cardiolipin Biosynthesis CL(10:0/20:0/20:0/i-22:0) (SMP0600840)

Organism: Rattus norvegicus
Category: Metabolite Pathway / Metabolic
Propagated by homology from SMP0178979

## Summary
Cardiolipin (CL) is an important component of the inner mitochondrial membrane where it constitutes about 20% of the total lipid composition. It is essential for the optimal function of numerous enzymes that are involved in mitochondrial energy metabolism (Wikipedia). Cardiolipin biosynthesis occurs mainly in the mitochondria, but there also exists an alternative synthesis route for CDP-diacylglycerol that takes place in the endoplasmic reticulum. This second route may supplement this pathway. All membrane-localized enzymes are coloured dark green in the image. First, dihydroxyacetone phosphate (or glycerone phosphate) from glycolysis is used by the cytosolic enzyme glycerol-3-phosphate dehydrogenase [NAD(+)] to synthesize sn-glycerol 3-phosphate. Second, the mitochondrial outer membrane enzyme glycerol-3-phosphate acyltransferase esterifies an acyl-group to the sn-1 position of sn-glycerol 3-phosphate to form 1-acyl-sn-glycerol 3-phosphate (lysophosphatidic acid or LPA). Third, the enzyme 1-acyl-sn-glycerol-3-phosphate acyltransferase converts LPA into phosphatidic acid (PA or 1,2-diacyl-sn-glycerol 3-phosphate) by esterifying an acyl-group to the sn-2 position of the glycerol backbone. PA is then transferred to the inner mitochondrial membrane to continue cardiolipin synthesis. Fourth, magnesium-dependent phosphatidate cytidylyltransferase catalyzes the conversion of PA into CDP-diacylglycerol. Fifth, CDP-diacylglycerol--glycerol-3-phosphate 3-phosphatidyltransferase synthesizes phosphatidylglycerophosphate (PGP). Sixth, phosphatidylglycerophosphatase and protein-tyrosine phosphatase dephosphorylates PGP to form phosphatidylglycerol (PG). Last, cardiolipin synthase catalyzes the synthesis of cardiolipin by transferring a phosphatidyl group from a second CDP-diacylglycerol to PG. It requires a divalent metal cation cofactor.

## References
PMID 15057822, PMID 22673903, PMID 15489334, PMID 15632090